One subsystem of EMBL GEMs Erysipelatoclostridium ramosum DSM 1402, a genome-scale metabolic model of Erysipelatoclostridium ramosum DSM 1402: 3 reactions and 1 gene.
The model file names no subsystems; reactions are grouped by the subsystem or pathway that their identifiers have in BiGG, VMH, KEGG or MetaCyc, so a group may be only a fragment of its pathway.

reaction | equation | compartment | EC | gene rule | PMID
Mannase | H2O + Mannotetraose → D-Mannose + Mannotriose (beta-1,4) | cytosol | - | I6I62_RS08360 | -
Mannase | H2O + Mannotriose (beta-1,4) → D-Mannose + Mannobiose (beta-1,4) | cytosol | - | I6I62_RS08360 | -
Mannase | H2O + Mannobiose (beta-1,4) → 2 D-Mannose | cytosol | - | I6I62_RS08360 | -

Subsystem: Mannan Metabolism